One subsystem of KBase model GCF_000026005.1, a genome-scale metabolic model of Ehrlichia ruminantium str. Welgevonden: 11 reactions and 1 gene.
The model file names no subsystems; reactions are grouped by the subsystem or pathway that their identifiers have in BiGG, VMH, KEGG or MetaCyc, so a group may be only a fragment of its pathway.

1. (S)-3-Hydroxyhexadecanoyl-CoA:NAD+ oxidoreductase, EC 1.1.1.211, 1.1.1.35
   NAD + (S)-3-Hydroxyhexadecanoyl-CoA <=> NADH + H+ + 3-Oxopalmitoyl-CoA  (cytosol)
   Genes: ERUM_RS02390

2. (S)-Hydroxydecanoyl-CoA hydro-lyase, EC 4.2.1.17, 4.2.1.74
   (S)-Hydroxydecanoyl-CoA <=> H2O + (2E)-Decenoyl-CoA  (cytosol)
   Genes: ERUM_RS02390

3. (S)-3-Hydroxydodecanoyl-CoA hydro-lyase, EC 4.2.1.17, 4.2.1.74
   (S)-3-Hydroxydodecanoyl-CoA <=> H2O + (2E)-Dodecenoyl-CoA  (cytosol)
   Genes: ERUM_RS02390

4. (S)-3-Hydroxytetradecanoyl-CoA:NAD+ oxidoreductase, EC 1.1.1.211, 1.1.1.35
   NAD + (S)-3-Hydroxytetradecanoyl-CoA <=> NADH + H+ + 3-Oxotetradecanoyl-CoA  (cytosol)
   Genes: ERUM_RS02390

5. (S)-3-Hydroxyhexadecanoyl-CoA hydro-lyase, EC 4.2.1.17, 4.2.1.74
   (S)-3-Hydroxyhexadecanoyl-CoA <=> H2O + (2E)-Hexadecenoyl-CoA  (cytosol)
   Genes: ERUM_RS02390

6. (S)-Hydroxydecanoyl-CoA:NAD+ oxidoreductase, EC 1.1.1.211, 1.1.1.35
   NAD + (S)-Hydroxydecanoyl-CoA <=> NADH + H+ + 3-Oxodecanoyl-CoA  (cytosol)
   Genes: ERUM_RS02390

7. (S)-Hydroxyoctanoyl-CoA hydro-lyase, EC 4.2.1.17, 4.2.1.74
   (S)-Hydroxyoctanoyl-CoA <=> H2O + (2E)-Octenoyl-CoA  (cytosol)
   Genes: ERUM_RS02390

8. (S)-Hydroxyhexanoyl-CoA:NAD+ oxidoreductase, EC 1.1.1.211, 1.1.1.35
   NAD + (S)-Hydroxyhexanoyl-CoA <=> NADH + H+ + 3-Oxohexanoyl-CoA  (cytosol)
   Genes: ERUM_RS02390

9. (S)-3-Hydroxydodecanoyl-CoA:NAD+ oxidoreductase, EC 1.1.1.211, 1.1.1.35
   NAD + (S)-3-Hydroxydodecanoyl-CoA <=> NADH + H+ + 3-Oxododecanoyl-CoA  (cytosol)
   Genes: ERUM_RS02390

10. (S)-3-Hydroxytetradecanoyl-CoA hydro-lyase, EC 4.2.1.17, 4.2.1.74
   (S)-3-Hydroxytetradecanoyl-CoA <=> H2O + (2E)-Tetradecenoyl-CoA  (cytosol)
   Genes: ERUM_RS02390

11. (S)-Hydroxyoctanoyl-CoA:NAD+ oxidoreductase, EC 1.1.1.211, 1.1.1.35
   NAD + (S)-Hydroxyoctanoyl-CoA <=> NADH + H+ + 3-Oxooctanoyl-CoA  (cytosol)
   Genes: ERUM_RS02390

Subsystem: Fatty acid elongation